ecModel (SysBioChalmers/EnzymeConstrained_humanModels): Amino sugar and nucleotide sugar metabolism
Organism: Homo sapiens
45 reactions and 27 genes.

- dTTP + glucose-1-phosphate + H+ => dTDP-glucose + PPi in the cytosol. HMR_7696, no gene assigned.
- dTDP-glucose [cytosol] + 5.6689e-05 prot_O95455 [extracellular] => 4,6-dideoxy-4-oxo-dTDP-D-glucose [cytosol] + H2O [cytosol]. (No1), encoded by TGDS.
- chitin-component + H2O => N-acetylglucosamine in the cytosol. HMR_8375 (EC 3.2.1.14), encoded by MANSC1.
- ATP [cytosol] + N-acetylglucosamine [cytosol] + 0.00017514 prot_Q9UJ70 [extracellular] => ADP [cytosol] + H+ [cytosol] + N-acetylglucosamine-6-phosphate [cytosol]. (No1), encoded by NAGK.
- H2O + N-acetylglucosamine-6-phosphate => pmet_HMR_4629 in the cytosol. (arm), encoded by AMDHD2 or CEMP1.
- pmet_HMR_4629 [cytosol] + 1.0643e-07 prot_Q9Y303 [extracellular] => acetate [cytosol] + glucosamine-6-phosphate [cytosol]. (No1), encoded by AMDHD2.
- glucosamine-6-phosphate + H2O => pmet_HMR_4299 in the cytosol. (arm), encoded by GNPDA1 or GNPDA2.
- pmet_HMR_4299 [cytosol] + 1.0684e-06 prot_P46926 [extracellular] => fructose-6-phosphate [cytosol] + H+ [cytosol] + NH3 [cytosol]. (No1), encoded by GNPDA1.
- fructose-6-phosphate + glutamine => pmet_HMR_4300 in the cytosol. (arm), encoded by GFPT2 or GFPT1.
- pmet_HMR_4300 [cytosol] + 7.8247e-06 prot_O94808 [extracellular] => glucosamine-6-phosphate [cytosol] + glutamate [cytosol]. (No1), encoded by GFPT2.
- acetyl-CoA [cytosol] + glucosamine-6-phosphate [cytosol] + 1.2569e-05 prot_Q96EK6 [extracellular] => CoA [cytosol] + H+ [cytosol] + N-acetylglucosamine-6-phosphate [cytosol]. (No1), encoded by GNPNAT1.
- N-acetylglucosamine-6-phosphate [cytosol] + 9.4482e-05 prot_O95394 [extracellular] => N-acetylglucosamine-1-phosphate [cytosol]. (No1), encoded by PGM3.
- H+ + N-acetylglucosamine-1-phosphate + UTP => pmet_HMR_4158 in the cytosol. (arm), encoded by UAP1 or UAP1L1.
- pmet_HMR_4158 [cytosol] + 7.8691e-05 prot_Q16222 [extracellular] => PPi [cytosol] + UDP-N-acetylglucosamine [cytosol]. (No1), encoded by UAP1.
- H2O [cytosol] + UDP-N-acetylglucosamine [cytosol] + 8.0128e-05 prot_Q9Y223 [extracellular] => H+ [cytosol] + N-acetyl-D-mannosamine [cytosol] + UDP [cytosol]. (No1), encoded by GNE.
- N-acetyl-D-mannosamine [cytosol] + 5.4771e-06 prot_P51606 [extracellular] => N-acetylglucosamine [cytosol]. (No1), encoded by RENBP.
- N-acetylglucosamine [cytosol] + 5.4771e-06 prot_P51606 [extracellular] => N-acetyl-D-mannosamine [cytosol]. (reversible) (No1), encoded by RENBP.
- ATP [cytosol] + N-acetyl-D-mannosamine [cytosol] + 8.0128e-05 prot_Q9Y223 [extracellular] => ADP [cytosol] + H+ [cytosol] + N-acetylmannosamine-6-phosphate [cytosol]. (No1), encoded by GNE.
- H2O [cytosol] + N-acetylmannosamine-6-phosphate [cytosol] + PEP [cytosol] + 0.00021204 prot_Q9NR45 [extracellular] => N-acetylneuraminate-9-phosphate [cytosol] + Pi [cytosol]. (No1), encoded by NANS.
- H2O [cytosol] + N-acetylneuraminate-9-phosphate [cytosol] + 2.8607e-07 prot_Q8TBE9 [extracellular] => N-acetylneuraminate [cytosol] + Pi [cytosol]. (No1), encoded by NANP.
- CTP [cytosol] + N-acetylneuraminate [cytosol] + 7.1408e-05 prot_Q8NFW8 [extracellular] => CMP-N-acetylneuraminate [cytosol] + PPi [cytosol]. (No1), encoded by CMAS.
- N-acetylneuraminate [cytosol] + 1.7361e-05 prot_Q9BXD5 [extracellular] => N-acetyl-D-mannosamine [cytosol] + pyruvate [cytosol]. (reversible) (No1), encoded by NPL.
- N-acetyl-D-mannosamine [cytosol] + pyruvate [cytosol] + 2.5253e-05 prot_Q9BXD5 [extracellular] => N-acetylneuraminate [cytosol]. (No1), encoded by NPL.
- UDP-N-acetylglucosamine [cytosol] + 4.4587e-09 prot_Q14376 [extracellular] => UDP-N-acetyl-D-galactosamine [cytosol]. (reversible) (No1), encoded by GALE.
- UDP-N-acetyl-D-galactosamine [cytosol] + 1.1205e-06 prot_Q14376 [extracellular] => UDP-N-acetylglucosamine [cytosol]. (No1), encoded by GALE.
- pmet_HMR_4158 [cytosol] + 1.1201 prot_Q3KQV9 [extracellular] => PPi [cytosol] + UDP-N-acetylglucosamine [cytosol]. (No2), encoded by UAP1L1.
- pmet_HMR_4300 [cytosol] + 7.8247e-06 prot_Q06210 [extracellular] => glucosamine-6-phosphate [cytosol] + glutamate [cytosol]. (No2), encoded by GFPT1.
- pmet_HMR_4299 [cytosol] + 1.0684e-06 prot_Q8TDQ7 [extracellular] => fructose-6-phosphate [cytosol] + H+ [cytosol] + NH3 [cytosol]. (No2), encoded by GNPDA2.
- pmet_HMR_4629 [cytosol] + 1.0643e-07 prot_Q6PRD7 [extracellular] => acetate [cytosol] + glucosamine-6-phosphate [cytosol]. (No2), encoded by CEMP1.
- chitobiose + H2O => pmet_HMR_3988 in the lysosome. (arm), encoded by HEXB or HEXD or HEXA.
- pmet_HMR_3988 [lysosome] + 2.0032e-07 prot_P07686 [extracellular] => 2 N-acetylglucosamine [lysosome]. (No1), encoded by HEXB.
- pmet_HMR_3988 [lysosome] + 2.0032e-07 prot_Q8WVB3 [extracellular] => 2 N-acetylglucosamine [lysosome]. (No2), encoded by HEXD.
- pmet_HMR_3988 [lysosome] + 2.0032e-07 prot_P06865 [extracellular] => 2 N-acetylglucosamine [lysosome]. (No3), encoded by HEXA.
- H+ [endoplasmic reticulum] + UDP-glucuronate [endoplasmic reticulum] + 0.00016437 prot_Q8NBZ7 [extracellular] => CO2 [endoplasmic reticulum] + UDP-xylose [endoplasmic reticulum]. (No1), encoded by UXS1.
- ATP + glucosamine => pmet_HMR_4494 in the cytosol. (arm), encoded by HKDC1 or HK1 or HK2.
- 4.4587e-06 prot_Q2TB90 [extracellular] + pmet_HMR_4494 [cytosol] => ADP [cytosol] + glucosamine-6-phosphate [cytosol] + H+ [cytosol]. (No1), encoded by HKDC1.
- 4.4587e-06 prot_P19367 [extracellular] + pmet_HMR_4494 [cytosol] => ADP [cytosol] + glucosamine-6-phosphate [cytosol] + H+ [cytosol]. (No2), encoded by HK1.
- 4.4587e-06 prot_P52789 [extracellular] + pmet_HMR_4494 [cytosol] => ADP [cytosol] + glucosamine-6-phosphate [cytosol] + H+ [cytosol]. (No3), encoded by HK2.
- H2O [endoplasmic reticulum] + UDP-N-acetylglucosamine [endoplasmic reticulum] + 8.0128e-05 prot_Q9Y223 [extracellular] => H+ [endoplasmic reticulum] + N-acetyl-D-mannosamine [endoplasmic reticulum] + UDP [endoplasmic reticulum]. (No1), encoded by GNE.
- H2O [cytosol] + mannose-6-phosphate [cytosol] + PEP [cytosol] + 0.00021204 prot_Q9NR45 [extracellular] => 3-deoxy-D-glycero-D-galacto-2-nonulosonic acid-9-phosphate [cytosol] + Pi [cytosol]. (No1), encoded by NANS.
- H+ [Golgi apparatus] + UDP-glucuronate [Golgi apparatus] + 0.00016437 prot_Q8NBZ7 [extracellular] => CO2 [Golgi apparatus] + UDP-xylose [Golgi apparatus]. (No1), encoded by UXS1.
- CMP-neuNGc [cytosol] + PPi [cytosol] + 7.1408e-05 prot_Q8NFW8 [extracellular] => CTP [cytosol] + neungc [cytosol]. (No1), encoded by CMAS.
- CTP [cytosol] + neungc [cytosol] + 7.1408e-05 prot_Q8NFW8 [extracellular] => CMP-neuNGc [cytosol] + PPi [cytosol]. (reversible) (No1), encoded by CMAS.
- CMP-N-acetylneuraminate [nucleus] + PPi [nucleus] + 7.1408e-05 prot_Q8NFW8 [extracellular] => CTP [nucleus] + N-acetylneuraminate [nucleus]. (No1), encoded by CMAS.
- CTP [nucleus] + N-acetylneuraminate [nucleus] + 7.1408e-05 prot_Q8NFW8 [extracellular] => CMP-N-acetylneuraminate [nucleus] + PPi [nucleus]. (reversible) (No1), encoded by CMAS.

Genes: MANSC1, HEXB, HEXD, HEXA, UXS1, UAP1, UAP1L1, GALE, GNPDA1, GNPDA2, GFPT2, GFPT1, HKDC1, HK1, HK2, NAGK, GNE, RENBP, NANS, NANP, CMAS, GNPNAT1, AMDHD2, CEMP1, PGM3, TGDS, NPL